EMBL GEMs Prevotella disiens JCM 6334 ATCC 29426: Glutamate metabolism
Organism: Prevotella disiens JCM 6334 ATCC 29426
5 reactions and 5 genes.
The model file names no subsystems; reactions are grouped by the subsystem or pathway that their identifiers have in BiGG, VMH, KEGG or MetaCyc, so a group may be only a fragment of its pathway.

1. Glutaminase (GLUNpp), EC 6.3.5.5
   L-Glutamine + H2O -> L-Glutamate + Ammonium  (periplasm)
   Genes: DYI03_RS06005 [WP_021668609_1]

2. Glutamine synthetase (GLNS), EC 6.3.1.2
   ATP + L-Glutamate + Ammonium -> ADP + L-Glutamine + H+ + Phosphate  (cytosol)
   Genes: DYI03_RS10140 [WP_021669951_1] or DYI03_RS09845 [WP_025064494_1]

3. Glutaminase (GLUN), EC 6.3.5.5
   L-Glutamine + H2O -> L-Glutamate + Ammonium  (cytosol)
   Genes: DYI03_RS12325 [WP_021669345_1]

4. Glutamate dehydrogenase  NAD (GLUDxi), EC 1.4.1.4
   L-Glutamate + H2O + NAD+ -> 2-Oxoglutarate + H+ + NADH + Ammonium  (cytosol)
   Genes: gdhA [WP_004358195_1]

5. Glutamate dehydrogenase (NADP) (GLUDy), EC 1.4.1.4
   L-Glutamate + H2O + NADP+ <-> 2-Oxoglutarate + H+ + NADPH + Ammonium  (cytosol)
   Genes: gdhA [WP_004358195_1]

Genes: DYI03_RS10140, DYI03_RS09845, gdhA, DYI03_RS12325, DYI03_RS06005